Arginine and proline metabolism in Arabidopsis thaliana
Subsystem of Model Exported from COBRA Toolbox (emilpaulitz/PCM), a genome-scale metabolic model of Arabidopsis thaliana. It holds 21 reactions and 35 genes.

reaction | equation | compartment | EC | gene rule | PMID
R01248: L-proline:NAD+ 5-oxidoreductase | NAD+ + L-Proline <=> NADH + 2 H+, proton + (S)-1-pyrroline-5-carboxylate | chloroplast | 1.5.1.2 | - | -
R01086: 2-(Nomega-L-arginino)succinate arginine-lyase (fumarate-forming) | N-(L-Arginino)succinate <=> L-Arginine + 2 H+, proton + Fumarate | chloroplast | 4.3.2.1 | - | -
R00551: L-arginine amidinohydrolase | H2O, water + L-Arginine <=> L-Ornithine + Urea | chloroplast | 3.5.3.1 | ARGAH2 | -
R01398: Carbamoyl-phosphate:L-ornithine carbamoyltransferase | L-Ornithine + Carbamoyl phosphate <=> Orthophosphate + L-Citrulline | chloroplast | 2.1.3.3 | LOC100280306 or LOC100284885 | -
R01954: L-Citrulline:L-aspartate ligase (AMP-forming) | Adenosine 5-triphosphate + Aspartate + L-Citrulline => Diphosphate, Pyrophosphate + Adenosine 5-monophosphate + N-(L-Arginino)succinate | chloroplast | 6.3.4.5 | LOC100274106 or lcl_NC_050105.1_prot_NP_001141957.1_875 or lcl_NC_050105.1_prot_XP_008661640.1_874 | -
R00667: L-ornithine:2-oxo-acid aminotransferase | alpha-Ketoglutarate, 2-Oxoglutarate + L-Ornithine + H+, proton <=> Glutamate + L-glutamic | chloroplast | 2.6.1.13 | GRMZM2G119583_T02.CDS or GRMZM2G119583_T01.CDS or GRMZM2G005973_T01.CDS | -
R00258: L-alanine:2-oxoglutarate aminotransferase | alpha-Ketoglutarate, 2-Oxoglutarate + L-Alanine <=> Pyruvate + Glutamate | chloroplast | 2.6.1.2 | LOC100279149 or lcl_NC_050097.1_prot_NP_001183048.1_6729 | -
R00355: L-Aspartate:2-oxoglutarate aminotransferase | alpha-Ketoglutarate, 2-Oxoglutarate + Aspartate <=> Glutamate + Oxaloacetate | chloroplast | 2.6.1.1 | LOC100274472 or LOC100282625 or lcl_NC_050100.1_prot_NP_001355942.1_6232 | -
R02283: N2-Acetyl-L-ornithine:2-oxoglutarate aminotransferase | alpha-Ketoglutarate, 2-Oxoglutarate + H+, proton + N-Acetylornithine <=> Glutamate + N-Acetyl-L-glutamate 5-semialdehyde | chloroplast | 2.6.1.11 | LOC103629163 | -
R00248: L-glutamate:NADP+ oxidoreductase (deaminating) | H2O, water + NADP+ + Glutamate <=> NADPH + Ammonia + alpha-Ketoglutarate, 2-Oxoglutarate + H+, proton | chloroplast | 1.4.1.13, 1.4.1.3, 1.4.1.4 | P28998 | -
R00243: L-glutamate:NAD+ oxidoreductase (deaminating) | H2O, water + NAD+ + Glutamate <=> NADH + Ammonia + alpha-Ketoglutarate, 2-Oxoglutarate + H+, proton | chloroplast | 1.4.1.14, 1.4.1.2, 1.4.1.3 | GLT1 | -
R02649: ATP:N-acetyl-L-glutamate 5-phosphotransferase | Adenosine 5-triphosphate + H+, proton + N-Acetyl-L-glutamate <=> Adenosine 5-diphosphate + N-Acetyl-L-glutamate 5-phosphate | chloroplast | 2.7.2.8 | LOC100273023 or LOC100283064 | -
R03443: N-acetyl-L-glutamate-5-semialdehyde:NADP+ 5-oxidoreductase (phosphrylating) | NADP+ + Orthophosphate + H+, proton + N-Acetyl-L-glutamate 5-semialdehyde <=> NADPH + N-Acetyl-L-glutamate 5-phosphate | chloroplast | 1.2.1.38 | - | -
R03314: (spontaneous) | L-glutamic <=> H2O, water + H+, proton + (S)-1-pyrroline-5-carboxylate | chloroplast | - | - | -
R00256: L-glutamine amidohydrolase | H2O, water + Glutamine => Ammonia + Glutamate | chloroplast | 1.4.7.1, 2.6.1.85, 6.3.4.2, 6.3.5.5 | lcl_NC_050098.1_prot_XP_020406100.1_4930 or lcl_NC_050102.1_prot_NP_001105693.2_4418 or lcl_NC_050103.1_prot_XP_020398052.1_3556 or lcl_NC_050103.1_prot_XP_035817758.1_3555 or lcl_NC_050103.1_prot_XP_035817759.1_3557 | -
R00259: acetyl-CoA:L-glutamate N-acetyltransferase | [FA0705] CoA 2:0 [Acetyl coenzyme A] + Glutamate + H+, proton <=> CoA + N-Acetyl-L-glutamate | chloroplast | 2.3.1.1 | AT2G37500 or NAGS2 or NAGS1 | -
CBPS_h: CBP synthase | H2O, water + 2 Adenosine 5-triphosphate + Glutamine + Bicarbonate => 2 Adenosine 5-diphosphate + Orthophosphate + Glutamate + 2 H+, proton + Carbamoyl phosphate | chloroplast | 6.3.5.5 | (lcl_NC_050098.1_prot_XP_008675376.1_5429 or lcl_NC_050103.1_prot_XP_008656602.1_3089) and CARA | -
R00149: carbon-dioxide:ammonia ligase (ADP-forming,carbamate-phosphorylating) | H2O, water + 2 Adenosine 5-triphosphate + CO2, carbon dioxide + Ammonia => 2 Adenosine 5-diphosphate + Orthophosphate + 3 H+, proton + Carbamoyl phosphate | chloroplast | 6.3.4.16 | CARB | -
R01157: agmatine amidinohydrolase | H2O, water + Agmatine => Urea + Putrescine | chloroplast | 3.5.3.11 | ARGAH2 | -
R00669: N2-acetyl-L-ornithine amidohydrolase | H2O, water + N-Acetylornithine => Acetate + L-Ornithine + H+, proton | chloroplast | 3.5.1.14, 3.5.1.16 | Potri.001G143200 or Potri.003G091100 | -
R00566: L-arginine carboxy-lyase (agmatine-forming) | L-Arginine => CO2, carbon dioxide + Agmatine | chloroplast | 4.1.1.19 | ADC2 or ADC1 | -